One subsystem of Model Exported from COBRA Toolbox (emilpaulitz/PCM), a genome-scale metabolic model of an organism or community that the file does not name: 6 reactions and 2 genes.

1. violaxanthin-neoxanthin isomerase (epoxide-opening), EC 5.3.99.9
   Violaxanthin + 0.44804 prot_standard → neoxanthin  (chloroplast)

2. violaxanthin-neoxanthin isomerase (epoxide-opening) (reversible), EC 5.3.99.9
   neoxanthin + 0.44804 prot_standard → Violaxanthin  (chloroplast)

3. rxn04758, EC 1.14.15.24
   neoxanthin + 7.73132 prot_G00969 → 9'-cis-Neoxanthin  (chloroplast)
   Genes: ATBur_0_4G32810

4. R06949 (reversible), EC 1.14.15.24
   9'-cis-Neoxanthin + 7.73132 prot_G00969 → neoxanthin  (chloroplast)
   Genes: ATBur_0_4G32810

5. rxn04758, EC 1.14.15.24
   neoxanthin + 0.413343 prot_G01383 → 9'-cis-Neoxanthin  (chloroplast)
   Genes: ATBur_0_5G51450

6. R06949 (reversible), EC 1.14.15.24
   9'-cis-Neoxanthin + 0.413343 prot_G01383 → neoxanthin  (chloroplast)
   Genes: ATBur_0_5G51450

Subsystem: MetaCyc:neoxanthin biosynthesis